Starch and sucrose metabolism in an organism or community that the file does not name
Subsystem of P3_E8 (Mvgnu/glyclact), a genome-scale metabolic model of an organism or community that the file does not name. It holds 9 reactions and 4 genes.
The model file names no subsystems; reactions are grouped by the subsystem or pathway that their identifiers have in BiGG, VMH, KEGG or MetaCyc, so a group may be only a fragment of its pathway.

1. 6PHBG_2
   Cellobiose 6 phosphate C12H21O14P + H2O → D-Glucose 6-phosphate + D-Glucose + 2 H+  (cytosol)
   Genes: PINHENFL_03066

2. Maltose 6  phosphate glucosidase, EC 3.2.1.122
   H2O + Maltose 6'-phosphate ⇌ D-Glucose 6-phosphate + D-Glucose  (cytosol)

3. Glycogen synthase  ADPGlc   4 units
   4 ADPglucose → 4 ADP + Glycogen 4 units linear glucan + 4 H+  (cytosol)

4. 1 4 alpha glucan branching enzyme  glyg4n   bglyg4n
   Glycogen 4 units linear glucan → Branching glycogen 4 units  (cytosol)

5. Glycogen debranching enzyme  bglyg4n   glyg4n
   Branching glycogen 4 units → Glycogen 4 units linear glucan  (cytosol)
   Genes: PINHENFL_00134

6. Isoamylase
   Branching glycogen 4 units + H2O → Maltotetraose  (cytosol)
   Genes: PINHENFL_00134

7. RXN-12960
   ATP + Maltose ⇌ ADP + H+ + Alpha-maltose 1-phosphate  (cytosol)
   Genes: PINHENFL_03863

8. Maltosyltransferase  4 units specific
   2 Alpha-maltose 1-phosphate → Glycogen 4 units linear glucan + 2 Phosphate  (cytosol)

9. MNXR86162
   Maltose + Phosphate → H2O + Maltose 6'-phosphate  (cytosol)
   Genes: PINHENFL_01582

Genes: PINHENFL_03066, PINHENFL_00134, PINHENFL_03863, PINHENFL_01582